AGORA2 Staphylococcus aureus M0364: Naphthalene degradation
Organism: Staphylococcus aureus M0364
3 reactions and 1 gene.

1. salicylate,NADH:oxygen oxidoreductase (HSNOOX), EC 1.14.13.1
   4-Hydroxymethylsalicylate + 2 H+ + NADH + O2 → 4-Hydroxymethylcatechol + CO2 + H2O + NAD+  (cytosol)
   Genes: SYU_RS15245
   MetaNetX MNXR74932

2. salicylate,NADH:oxygen oxidoreductase (MCREAOOX), EC 1.14.13.1
   2 H+ + m-Cresotic acid + NADH + O2 → 4-Methylcatechol + CO2 + H2O + NAD+  (cytosol)
   Genes: SYU_RS15245
   MetaNetX MNXR60327

3. salicylate,NADH:oxygen oxidoreductase (SNOOX), EC 1.14.13.1
   3-Methylsalicylate + 2 H+ + NADH + O2 → 3-Methylcatechol + CO2 + H2O + NAD+  (cytosol)
   Genes: SYU_RS15245
   MetaNetX MNXR60320